Pathway: Biosynthesis of nucleotide sugars - Gilvimarinus japonicus
KEGG pathway gjp01250
Organism: Gilvimarinus japonicus (Prokaryotes > Bacteria > other Gammaproteobacteria > Gilvimarinus)
Projected from a reference pathway through KEGG orthologs, so not all of it need apply to this organism.
Only part of this genome's gene assignments is listed here.
Class: Pathway map

[UDP-MurNAc biosynthesis, Fru-6P => UDP-MurNAc (module M00995, complete in this genome)]
Step 1: D-Fructose 6-phosphate => D-Glucosamine 6-phosphate. L-Glutamine + D-Fructose 6-phosphate <=> L-Glutamate + D-Glucosamine 6-phosphate (R00768, EC 2.6.1.16). Catalysed by glutamine---fructose-6-phosphate transaminase (isomerizing): glmS (R50076_35550).
Step 2: D-Glucosamine 6-phosphate => alpha-D-Glucosamine 1-phosphate. alpha-D-Glucosamine 1-phosphate <=> D-Glucosamine 6-phosphate (R02060, EC 5.4.2.10). Catalysed by phosphoglucosamine mutase: glmM (R50076_28160).
Step 3: alpha-D-Glucosamine 1-phosphate => N-Acetyl-alpha-D-glucosamine 1-phosphate. Acetyl-CoA + alpha-D-Glucosamine 1-phosphate <=> CoA + N-Acetyl-alpha-D-glucosamine 1-phosphate (R05332, EC 2.3.1.157). Catalysed by bifunctional UDP-N-acetylglucosamine pyrophosphorylase / glucosamine-1-phosphate N-acetyltransferase: glmU (R50076_35590).
Step 4: N-Acetyl-alpha-D-glucosamine 1-phosphate => UDP-N-acetyl-alpha-D-glucosamine. UTP + N-Acetyl-alpha-D-glucosamine 1-phosphate <=> Diphosphate + UDP-N-acetyl-alpha-D-glucosamine (R00416, EC 2.7.7.23). Catalysed by bifunctional UDP-N-acetylglucosamine pyrophosphorylase / glucosamine-1-phosphate N-acetyltransferase: glmU.
Step 5: UDP-N-acetyl-alpha-D-glucosamine => UDP-N-acetyl-3-(1-carboxyvinyl)-D-glucosamine. Phosphoenolpyruvate + UDP-N-acetyl-alpha-D-glucosamine <=> UDP-N-acetyl-3-(1-carboxyvinyl)-D-glucosamine + Orthophosphate (R00660, EC 2.5.1.7). Catalysed by UDP-N-acetylglucosamine 1-carboxyvinyltransferase: murA (R50076_07880).
Step 6: UDP-N-acetyl-3-(1-carboxyvinyl)-D-glucosamine => UDP-N-acetylmuramate. UDP-N-acetylmuramate + NAD+ <=> UDP-N-acetyl-3-(1-carboxyvinyl)-D-glucosamine + NADH + H+ (R03191, EC 1.3.1.98). Catalysed by UDP-N-acetylmuramate dehydrogenase: murB (R50076_15210). Alternatively: UDP-N-acetylmuramate + NADP+ <=> UDP-N-acetyl-3-(1-carboxyvinyl)-D-glucosamine + NADPH + H+ (R03192, EC 1.3.1.98). Catalysed by UDP-N-acetylmuramate dehydrogenase: murB.

[CMP-KDO biosynthesis, ribulose-5P => CMP-KDO (module M00063, complete in this genome)]
Step 1: D-Ribulose 5-phosphate => D-Arabinose 5-phosphate. Reaction R01530.
Step 2: D-Arabinose 5-phosphate => 3-Deoxy-D-manno-octulosonate 8-phosphate. 3-Deoxy-D-manno-octulosonate 8-phosphate + Orthophosphate <=> Phosphoenolpyruvate + D-Arabinose 5-phosphate + H2O (R03254, EC 2.5.1.55). Catalysed by 2-dehydro-3-deoxyphosphooctonate aldolase (KDO 8-P synthase): kdsA (R50076_23980).
Step 3: 3-Deoxy-D-manno-octulosonate 8-phosphate => 3-Deoxy-D-manno-octulosonate. 3-Deoxy-D-manno-octulosonate 8-phosphate + H2O <=> 3-Deoxy-D-manno-octulosonate + Orthophosphate (R03350, EC 3.1.3.45). Catalysed by 3-deoxy-D-manno-octulosonate 8-phosphate phosphatase (KDO 8-P phosphatase): R50076_07830.
Step 4: 3-Deoxy-D-manno-octulosonate => CMP-3-deoxy-D-manno-octulosonate. CTP + 3-Deoxy-D-manno-octulosonate <=> Diphosphate + CMP-3-deoxy-D-manno-octulosonate (R03351, EC 2.7.7.38). Catalysed by 3-deoxy-manno-octulosonate cytidylyltransferase (CMP-KDO synthetase): kdsB_1 (R50076_11780), kdsB_2 (R50076_15190).

[dTDP-L-Rha biosynthesis, Glc-1P => dTDP-L-Rha (module M00793, complete in this genome)]
Step 1: D-Glucose 1-phosphate => dTDP-glucose. dTTP + D-Glucose 1-phosphate <=> Diphosphate + dTDP-glucose (R02328, EC 2.7.7.24). Catalysed by glucose-1-phosphate thymidylyltransferase: rfbA (R50076_26430).
Step 2: dTDP-glucose => dTDP-4-oxo-6-deoxy-D-glucose. dTDP-glucose <=> dTDP-4-oxo-6-deoxy-D-glucose + H2O (R06513, EC 4.2.1.46). Catalysed by dTDP-glucose 4,6-dehydratase: rfbB (R50076_26420).
Step 3: dTDP-4-oxo-6-deoxy-D-glucose <=> dTDP-4-dehydro-beta-L-rhamnose (R06514, EC 5.1.3.13). Catalysed by dTDP-4-dehydrorhamnose 3,5-epimerase: rfbC (R50076_26440).
Step 4: dTDP-4-dehydro-beta-L-rhamnose => dTDP-L-rhamnose. Reaction R02777.

[GDP-Man biosynthesis, Fru-6P => GDP-Man (module M01000, complete in this genome)]
Step 1: D-Fructose 6-phosphate <=> D-Mannose 6-phosphate. D-Mannose 6-phosphate <=> D-Fructose 6-phosphate (R00772, EC 5.3.1.8). Catalysed by mannose-1-phosphate guanylyltransferase / mannose-6-phosphate isomerase: R50076_19520.
Step 2: D-Mannose 6-phosphate <=> D-Mannose 1-phosphate (R01818, EC 5.4.2.8). Catalysed by phosphomannomutase: cpsG (R50076_19590).
Step 3: D-Mannose 1-phosphate => GDP-mannose. GTP + D-Mannose 1-phosphate <=> Diphosphate + GDP-mannose (R00885, EC 2.7.7.13). Catalysed by mannose-1-phosphate guanylyltransferase: cpsB (R50076_11710); mannose-1-phosphate guanylyltransferase / mannose-6-phosphate isomerase: R50076_19520.

[UDP-Gal biosynthesis, Gal => UDP-Gal (module M00554, complete in this genome)]
Step 1: alpha-D-Galactose => alpha-D-Galactose 1-phosphate. ATP + alpha-D-Galactose <=> ADP + alpha-D-Galactose 1-phosphate (R01092, EC 2.7.1.6). Catalysed by galactokinase: galK_1 (R50076_08600), galK_2 (R50076_13150).
Step 2: alpha-D-Galactose 1-phosphate => UDP-alpha-D-galactose. UDP-glucose + alpha-D-Galactose 1-phosphate <=> D-Glucose 1-phosphate + UDP-alpha-D-galactose (R00955, EC 2.7.7.12). Catalysed by UDPglucose--hexose-1-phosphate uridylyltransferase: galT_1 (R50076_08590), galT_2 (R50076_13140).

[ADP-LDmanHep biosynthesis, sedoheptulose-7P => ADP-LDmanHep (module M00064, partly present)]
Step 1: Sedoheptulose 7-phosphate => D-glycero-beta-D-manno-Heptose 7-phosphate. Reaction R05645.
Step 2: D-glycero-beta-D-manno-Heptose 7-phosphate => D-glycero-beta-D-manno-Heptose 1,7-bisphosphate. ATP + D-glycero-beta-D-manno-Heptose 7-phosphate <=> ADP + D-glycero-beta-D-manno-Heptose 1,7-bisphosphate (R05646, EC 2.7.1.167). Catalysed by D-beta-D-heptose 7-phosphate kinase / D-beta-D-heptose 1-phosphate adenosyltransferase: hldE (R50076_29780).
Step 3: D-glycero-beta-D-manno-Heptose 1,7-bisphosphate => D-glycero-beta-D-manno-Heptose 1-phosphate. D-glycero-beta-D-manno-Heptose 1,7-bisphosphate + H2O <=> D-glycero-beta-D-manno-Heptose 1-phosphate + Orthophosphate (R05647, EC 3.1.3.82). Catalysed by D-glycero-D-manno-heptose 1,7-bisphosphate phosphatase: gmhB (R50076_00170).
Step 4: D-glycero-beta-D-manno-Heptose 1-phosphate => ADP-D-glycero-beta-D-manno-heptose. ATP + D-glycero-beta-D-manno-Heptose 1-phosphate <=> Diphosphate + ADP-D-glycero-beta-D-manno-heptose (R05644, EC 2.7.7.70). Catalysed by D-beta-D-heptose 7-phosphate kinase / D-beta-D-heptose 1-phosphate adenosyltransferase: hldE.
Step 5: ADP-D-glycero-beta-D-manno-heptose => ADP-L-glycero-beta-D-manno-heptose. Reaction R05176.

[Further reactions]
- UDP-N-acetyl-alpha-D-glucosamine => UDP-2-acetamido-4-dehydro-2,6-dideoxyglucose. UDP-N-acetyl-alpha-D-glucosamine <=> UDP-2-acetamido-4-dehydro-2,6-dideoxyglucose + H2O (R10266, EC 4.2.1.135). Catalysed by UDP-N-acetylglucosamine 4,6-dehydratase: R50076_19490.
- GDP-mannose => GDP-4-dehydro-6-deoxy-D-mannose. GDP-mannose <=> GDP-4-dehydro-6-deoxy-D-mannose + H2O (R00888, EC 4.2.1.47). Catalysed by GDPmannose 4,6-dehydratase: gmd (R50076_11770).
- D-glycero-alpha-D-manno-Heptose 1,7-bisphosphate => D-glycero-alpha-D-manno-Heptose 1-phosphate. D-glycero-alpha-D-manno-Heptose 1,7-bisphosphate + H2O <=> D-glycero-alpha-D-manno-Heptose 1-phosphate + Orthophosphate (R09771, EC 3.1.3.83). Catalysed by D-glycero-D-manno-heptose 1,7-bisphosphate phosphatase: gmhB.
- N-Acetylmuramic acid 6-phosphate => N-Acetylmuramate. N-Acetylmuramic acid 6-phosphate + H2O <=> N-Acetylmuramate + Orthophosphate (R11785, EC 3.1.3.105). Catalysed by N-acetyl-D-muramate 6-phosphate phosphatase: mupP (R50076_17300).
- D-Glucose 1-phosphate => UDP-glucose. UTP + D-Glucose 1-phosphate <=> Diphosphate + UDP-glucose (R00289, EC 2.7.7.9). Catalysed by UTP--glucose-1-phosphate uridylyltransferase: galU (R50076_19580).
- UDP-glucose <=> UDP-alpha-D-galactose (R00291, EC 5.1.3.2). Catalysed by UDP-glucose 4-epimerase: galE_1 (R50076_08570), galE_2 (R50076_13130), galE_3 (R50076_27230).
- D-Glucose 1-phosphate => ADP-glucose. ATP + D-Glucose 1-phosphate <=> Diphosphate + ADP-glucose (R00948, EC 2.7.7.27). Catalysed by glucose-1-phosphate adenylyltransferase: glgC (R50076_17500).
- alpha-D-Glucose 6-phosphate <=> D-Fructose 6-phosphate (R13199, EC 5.3.1.9). Catalysed by glucose-6-phosphate isomerase: pgi (R50076_20150).
- D-Fructose => D-Fructose 6-phosphate. ATP + D-Fructose <=> ADP + D-Fructose 6-phosphate (R00760, EC 2.7.1.4). Catalysed by fructokinase: mak (R50076_04950).

[Modules complete in this genome]
- CMP-KDO biosynthesis, ribulose-5P => CMP-KDO (M00063)
- UDP-Glc biosynthesis, Glc => UDP-Glc (M00549)
- UDP-Gal biosynthesis, Gal => UDP-Gal (M00554)
- dTDP-L-Rha biosynthesis, Glc-1P => dTDP-L-Rha (M00793)
- UDP-GlcNAc biosynthesis, prokaryotes, Fru-6P => UDP-GlcNAc (M00909)
- UDP-MurNAc biosynthesis, Fru-6P => UDP-MurNAc (M00995)
- UDP-QuiNAc biosynthesis, UDP-GlcNAc => UDP-QuiNAc (M01009)
- UDP-MurNAc biosynthesis, anhMurNAc => UDP-MurNAc (M00996)
- GDP-Man biosynthesis, Fru-6P => GDP-Man (M01000)
